# Other glycan degradation - Sinorhizobium meliloti RMO17
KEGG pathway smer00511
Organism: Sinorhizobium meliloti RMO17 (Prokaryotes > Bacteria > Alphaproteobacteria > Sinorhizobium)
Projected from a reference pathway through KEGG orthologs, so not all of it need apply to this organism.
Class: Metabolism > Glycan biosynthesis and metabolism

[Genes]
  DU99_25695: beta-D-galactosidase [K01190; EC 3.2.1.23]
  DU99_29265: beta-N-acetylhexosaminidase [K12373; EC 3.2.1.52]
  DU99_10460: beta-mannosidase [K01192; EC 3.2.1.25]
